Model Exported from COBRA Toolbox (duartetorreserick/Genome-scale_metabolic_reconstruction): suberin monomers biosynthesis
Organism: an organism or community that the file does not name
4 reactions and 25 genes.
The model file names no subsystems; reactions are grouped by the subsystem or pathway that their identifiers have in BiGG, VMH, KEGG or MetaCyc, so a group may be only a fragment of its pathway.

1. Palmitoyl-CoA hydrolase (PALMITOYL-COA-HYDROLASE-RXN), EC 3.1.2.2
   H2O + palmitoyl-CoA => H+ + CoA + palmitate  (cytosol)
   Genes: G_PHVUL.002G035500 [PHVUL.002G035500] or G_PHVUL.008G050200 [PHVUL.008G050200] or G_PHVUL.008G065700 [PHVUL.008G065700] or G_PHVUL.008G073300 [PHVUL.008G073300] or G_PHVUL.008G263600 [PHVUL.008G263600] or G_PHVUL.009G160000 [PHVUL.009G160000] or G_PHVUL.003G058900 [PHVUL.003G058900] or G_PHVUL.010G148100 [PHVUL.010G148100] or G_PHVUL.010G093700 [PHVUL.010G093700] or G_PHVUL.010G098200 [PHVUL.010G098200]
   Rhea 16645; KEGG R01274

2. acyl-coa thiolase (c18:1(c9)) (RXN-9666), EC 3.1.2.2
   H2O + oleoyl-CoA => H+ + CoA + oleate  (cytosol)
   Genes: G_PHVUL.008G050200 [PHVUL.008G050200] or G_PHVUL.008G065700 [PHVUL.008G065700] or G_PHVUL.008G073300 [PHVUL.008G073300] or G_PHVUL.008G263600 [PHVUL.008G263600] or G_PHVUL.009G160000 [PHVUL.009G160000] or G_PHVUL.003G058900 [PHVUL.003G058900] or G_PHVUL.010G148100 [PHVUL.010G148100] or G_PHVUL.010G093700 [PHVUL.010G093700] or G_PHVUL.010G098200 [PHVUL.010G098200]
   KEGG R08176

3. RXN-16389, EC 6.2.1.3
   ATP + CoA + 16-hydroxypalmitate => AMP + diphosphate + 16-hydroxypalmitoyl-CoA  (cytosol)
   Genes: G_PHVUL.002G297800 [PHVUL.002G297800] or G_PHVUL.002G164000 [PHVUL.002G164000] or G_PHVUL.006G005500 [PHVUL.006G005500] or G_PHVUL.006G057300 [PHVUL.006G057300] or G_PHVUL.006G005400 [PHVUL.006G005400] or G_PHVUL.007G212500 [PHVUL.007G212500] or G_PHVUL.007G054900 [PHVUL.007G054900] or G_PHVUL.008G163100 [PHVUL.008G163100] or G_PHVUL.008G115400 [PHVUL.008G115400] or G_PHVUL.011G049400 [PHVUL.011G049400] or G_PHVUL.011G020200 [PHVUL.011G020200] or G_PHVUL.009G124800 [PHVUL.009G124800] or G_PHVUL.003G010600 [PHVUL.003G010600] or G_PHVUL.003G036600 [PHVUL.003G036600] or G_PHVUL.010G148300 [PHVUL.010G148300]

4. RXN-16418, EC 6.2.1.3
   ATP + CoA + alpha,omega-9Z-octadecenedioate => AMP + diphosphate + omega-carboxy-(9Z)-octadec-9-enoyl-CoA  (cytosol)